ModelinRefCondition_dgdg183_9_12_15_c (bgoli/cbmpy-dev): Purine and Pyrimidine Biosynthesis
Organism: an organism or community that the file does not name
17 reactions.
The model file names no subsystems; reactions are grouped by the subsystem or pathway that their identifiers have in BiGG, VMH, KEGG or MetaCyc, so a group may be only a fragment of its pathway.

reaction | equation | compartment | EC | gene rule | PMID
CTPS2: CTP synthase (glutamine) | ATP + H2O + L-Glutamine + UTP → ADP + 2 H+ + Phosphate + L-Glutamate + CTP | cytosol | 6.3.4.2 | - | -
ASPCT: aspartate carbamoyltransferase | L-Aspartate + Carbamoyl phosphate → H+ + Phosphate + N-Carbamoyl-L-aspartate | cytosol | 2.1.3.2 | - | -
DHORTS: dihydroorotase | H2O + (S)-Dihydroorotate ⇌ H+ + N-Carbamoyl-L-aspartate | cytosol | 3.5.2.3 | - | -
ADSL2r: adenylosuccinate lyase | (S)-2-[5-Amino-1-(5-phospho-D-ribosyl)imidazole-4-carboxamido]succinate ⇌ 5-Amino-1-(5-Phospho-D-ribosyl)imidazole-4-carboxamide + Fumarate | cytosol | 4.3.2.2 | - | -
AICART: phosphoribosylaminoimidazolecarboxamide formyltransferase | 5-Amino-1-(5-Phospho-D-ribosyl)imidazole-4-carboxamide + 10-Formyltetrahydrofolate ⇌ 5-Formamido-1-(5-phospho-D-ribosyl)imidazole-4-carboxamide + 5,6,7,8-Tetrahydrofolate | cytosol | 2.1.2.3 | - | -
IMPC: IMP cyclohydrolase | H2O + IMP ⇌ 5-Formamido-1-(5-phospho-D-ribosyl)imidazole-4-carboxamide | cytosol | 2.1.2.3, 3.5.4.10 | - | -
GARFT: phosphoribosylglycinamide formyltransferase | 10-Formyltetrahydrofolate + N1-(5-Phospho-D-ribosyl)glycinamide ⇌ H+ + 5,6,7,8-Tetrahydrofolate + N2-Formyl-N1-(5-phospho-D-ribosyl)glycinamide | cytosol | 2.1.2.2 | - | -
PRFGS: phosphoribosylformylglycinamidine synthase | ATP + H2O + L-Glutamine + N2-Formyl-N1-(5-phospho-D-ribosyl)glycinamide → ADP + H+ + Phosphate + L-Glutamate + 2-(Formamido)-N1-(5-phospho-D-ribosyl)acetamidine | cytosol | 6.3.5.3 | - | -
PRAIS: phosphoribosylaminoimidazole synthase | ATP + 2-(Formamido)-N1-(5-phospho-D-ribosyl)acetamidine → ADP + 2 H+ + Phosphate + 5-amino-1-(5-phospho-D-ribosyl)imidazole | cytosol | 6.3.3.1 | - | -
ADSL1r: adenylsuccinate lyase | N6-(1,2-Dicarboxyethyl)-AMP ⇌ AMP + Fumarate | cytosol | 4.3.2.2 | - | -
IMPD: IMP dehydrogenase | NAD+ + H2O + IMP → H+ + NADH + Xanthosine 5'-phosphate | cytosol | 1.1.1.205 | - | -
GMPS: GMP synthase | ATP + Ammonium + Xanthosine 5'-phosphate → 2 H+ + Diphosphate + AMP + GMP | cytosol | 6.3.5.2 | - | -
GMPS2: GMP synthase | ATP + H2O + L-Glutamine + Xanthosine 5'-phosphate → 2 H+ + Diphosphate + L-Glutamate + AMP + GMP | cytosol | 6.3.5.2 | - | -
ADSS: adenylosuccinate synthase | GTP + L-Aspartate + IMP → 2 H+ + Phosphate + N6-(1,2-Dicarboxyethyl)-AMP + GDP | cytosol | 6.3.4.4 | - | -
OMPDC: orotidine-5'-phosphate decarboxylase | H+ + Orotidine 5'-phosphate → CO2 + UMP | cytosol | 4.1.1.23 | - | -
ORPT: orotate phosphoribosyltransferase | Diphosphate + Orotidine 5'-phosphate ⇌ 5-Phospho-alpha-D-ribose 1-diphosphate + Orotate | cytosol | 2.4.2.10 | - | -
GLUPRT: glutamine phosphoribosyldiphosphate amidotransferase | H2O + L-Glutamine + 5-Phospho-alpha-D-ribose 1-diphosphate → Diphosphate + L-Glutamate + 5-Phospho-beta-D-ribosylamine | cytosol | 2.4.2.14 | - | -